AGORA2 Bifidobacterium longum longum ATCC 55813: Exchange/demand reaction
Organism: Bifidobacterium longum longum ATCC 55813
170 reactions and 107 genes.

- ATP + H2O -> ADP + H+ + phosphate in the cytosol. Demand for ATP, Cytosolic, no gene assigned. MetaNetX MNXR892.
- -> DNA replication in the cytosol. DNA replication, encoded by (548480.3.peg.1300 and 548480.3.peg.1378 and 548480.3.peg.1398 and 548480.3.peg.1399 and 548480.3.peg.1456 and 548480.3.peg.1461 and 548480.3.peg.1566 and 548480.3.peg.1567 and 548480.3.peg.1570 and 548480.3.peg.1571 and 548480.3.peg.1675 and 548480.3.peg.1688 and 548480.3.peg.1690 and 548480.3.peg.1747 and 548480.3.peg.1905 and 548480.3.peg.226 and 548480.3.peg.358 and 548480.3.peg.809 and 548480.3.peg.887) or (548480.3.peg.1300 and 548480.3.peg.1378 and 548480.3.peg.1398 and 548480.3.peg.1399 and 548480.3.peg.1456 and 548480.3.peg.1461 and 548480.3.peg.1566 and 548480.3.peg.1567 and 548480.3.peg.1570 and 548480.3.peg.1571 and 548480.3.peg.1675 and 548480.3.peg.1688 and 548480.3.peg.1690 and 548480.3.peg.1747 and 548480.3.peg.226 and 548480.3.peg.358 and 548480.3.peg.809 and 548480.3.peg.887 and 548480.3.peg.966) or (548480.3.peg.1300 and 548480.3.peg.1378 and 548480.3.peg.1398 and 548480.3.peg.1399 and 548480.3.peg.1456 and 548480.3.peg.1461 and 548480.3.peg.1566 and 548480.3.peg.1567 and 548480.3.peg.1570 and 548480.3.peg.1571 and 548480.3.peg.1675 and 548480.3.peg.1688 and 548480.3.peg.1690 and 548480.3.peg.1905 and 548480.3.peg.226 and 548480.3.peg.358 and 548480.3.peg.522 and 548480.3.peg.809 and 548480.3.peg.887) or (548480.3.peg.1300 and 548480.3.peg.1378 and 548480.3.peg.1398 and 548480.3.peg.1399 and 548480.3.peg.1456 and 548480.3.peg.1461 and 548480.3.peg.1566 and 548480.3.peg.1567 and 548480.3.peg.1570 and 548480.3.peg.1571 and 548480.3.peg.1675 and 548480.3.peg.1688 and 548480.3.peg.1690 and 548480.3.peg.1905 and 548480.3.peg.226 and 548480.3.peg.358 and 548480.3.peg.738 and 548480.3.peg.809 and 548480.3.peg.887) or (548480.3.peg.1300 and 548480.3.peg.1378 and 548480.3.peg.1398 and 548480.3.peg.1399 and 548480.3.peg.1456 and 548480.3.peg.1461 and 548480.3.peg.1566 and 548480.3.peg.1567 and 548480.3.peg.1570 and 548480.3.peg.1571 and 548480.3.peg.1675 and 548480.3.peg.1688 and 548480.3.peg.1690 and 548480.3.peg.226 and 548480.3.peg.358 and 548480.3.peg.522 and 548480.3.peg.809 and 548480.3.peg.887 and 548480.3.peg.966) or (548480.3.peg.1300 and 548480.3.peg.1378 and 548480.3.peg.1398 and 548480.3.peg.1399 and 548480.3.peg.1456 and 548480.3.peg.1461 and 548480.3.peg.1566 and 548480.3.peg.1567 and 548480.3.peg.1570 and 548480.3.peg.1571 and 548480.3.peg.1675 and 548480.3.peg.1688 and 548480.3.peg.1690 and 548480.3.peg.226 and 548480.3.peg.358 and 548480.3.peg.738 and 548480.3.peg.809 and 548480.3.peg.887 and 548480.3.peg.966).
- -> Protein biosynthesis in the cytosol. Protein biosynthesis, encoded by (548480.3.peg.1003 and 548480.3.peg.1082 and 548480.3.peg.1092 and 548480.3.peg.1093 and 548480.3.peg.1100 and 548480.3.peg.1200 and 548480.3.peg.1243 and 548480.3.peg.125 and 548480.3.peg.1305 and 548480.3.peg.1393 and 548480.3.peg.1394 and 548480.3.peg.141 and 548480.3.peg.142 and 548480.3.peg.1524 and 548480.3.peg.1572 and 548480.3.peg.1702 and 548480.3.peg.1746 and 548480.3.peg.1748 and 548480.3.peg.1749 and 548480.3.peg.175 and 548480.3.peg.1759 and 548480.3.peg.176 and 548480.3.peg.1760 and 548480.3.peg.1761 and 548480.3.peg.1771 and 548480.3.peg.1818 and 548480.3.peg.1845 and 548480.3.peg.1849 and 548480.3.peg.1857 and 548480.3.peg.1874 and 548480.3.peg.31 and 548480.3.peg.349 and 548480.3.peg.354 and 548480.3.peg.546 and 548480.3.peg.551 and 548480.3.peg.552 and 548480.3.peg.563 and 548480.3.peg.581 and 548480.3.peg.582 and 548480.3.peg.587 and 548480.3.peg.588 and 548480.3.peg.589 and 548480.3.peg.590 and 548480.3.peg.591 and 548480.3.peg.592 and 548480.3.peg.593 and 548480.3.peg.594 and 548480.3.peg.595 and 548480.3.peg.596 and 548480.3.peg.597 and 548480.3.peg.598 and 548480.3.peg.599 and 548480.3.peg.600 and 548480.3.peg.601 and 548480.3.peg.602 and 548480.3.peg.603 and 548480.3.peg.604 and 548480.3.peg.605 and 548480.3.peg.606 and 548480.3.peg.607 and 548480.3.peg.611 and 548480.3.peg.612 and 548480.3.peg.613 and 548480.3.peg.615 and 548480.3.peg.643 and 548480.3.peg.660 and 548480.3.peg.688 and 548480.3.peg.718 and 548480.3.peg.737 and 548480.3.peg.797 and 548480.3.peg.807 and 548480.3.peg.850 and 548480.3.peg.851) or (548480.3.peg.1003 and 548480.3.peg.1082 and 548480.3.peg.1092 and 548480.3.peg.1093 and 548480.3.peg.1100 and 548480.3.peg.1200 and 548480.3.peg.125 and 548480.3.peg.1305 and 548480.3.peg.1393 and 548480.3.peg.1394 and 548480.3.peg.141 and 548480.3.peg.142 and 548480.3.peg.1524 and 548480.3.peg.1572 and 548480.3.peg.1702 and 548480.3.peg.1746 and 548480.3.peg.1748 and 548480.3.peg.1749 and 548480.3.peg.175 and 548480.3.peg.1759 and 548480.3.peg.176 and 548480.3.peg.1760 and 548480.3.peg.1761 and 548480.3.peg.1771 and 548480.3.peg.1818 and 548480.3.peg.1845 and 548480.3.peg.1849 and 548480.3.peg.1857 and 548480.3.peg.1874 and 548480.3.peg.1917 and 548480.3.peg.1918 and 548480.3.peg.31 and 548480.3.peg.349 and 548480.3.peg.354 and 548480.3.peg.546 and 548480.3.peg.551 and 548480.3.peg.552 and 548480.3.peg.563 and 548480.3.peg.581 and 548480.3.peg.582 and 548480.3.peg.587 and 548480.3.peg.588 and 548480.3.peg.589 and 548480.3.peg.590 and 548480.3.peg.591 and 548480.3.peg.592 and 548480.3.peg.593 and 548480.3.peg.594 and 548480.3.peg.595 and 548480.3.peg.596 and 548480.3.peg.597 and 548480.3.peg.598 and 548480.3.peg.599 and 548480.3.peg.600 and 548480.3.peg.601 and 548480.3.peg.602 and 548480.3.peg.603 and 548480.3.peg.604 and 548480.3.peg.605 and 548480.3.peg.606 and 548480.3.peg.607 and 548480.3.peg.611 and 548480.3.peg.612 and 548480.3.peg.613 and 548480.3.peg.615 and 548480.3.peg.643 and 548480.3.peg.688 and 548480.3.peg.718 and 548480.3.peg.737 and 548480.3.peg.797 and 548480.3.peg.807 and 548480.3.peg.850 and 548480.3.peg.851).
- -> RNA transcription in the cytosol. RNA transcription, encoded by 548480.3.peg.1455 and 548480.3.peg.1573 and 548480.3.peg.1635 and 548480.3.peg.1821 and 548480.3.peg.1856 and 548480.3.peg.290 and 548480.3.peg.291 and 548480.3.peg.294 and 548480.3.peg.614 and 548480.3.peg.623.
Boundary reactions, cytosol, leaves the system: 4-Hydroxy-benzyl alcohol; glycolaldehyde; Sodium; Menaquinol 7; Menaquinol 8; teichuronic acid (GlcA + GalNac, 45 repeating unit); [ThiS protein].
Boundary reactions, cytosol, both ways: 4,5-dihydroxy-2,3-pentanedione; Produced biomass; Peptidoglycan polymer (n-1 subunits); 5,6-Dimethylbenzimidazole; Thiocarboxy-[ThiS protein].
Boundary reactions, extracellular space, both ways: (S)-propane-1,2-diol; 4-Aminobutanoate; 4-Aminobenzoate; 4-Amino-5-hydroxymethyl-2-methylpyrimidine; 5-Fluorouracil; 5-Methyltetrahydrofolate; 7-Aminoclonazepam; chenodeoxycholate; lithocholate; taurolithocholate; glycolithocholate; Glycodeoxycholic Acid; Valeric Acid; Acetate; Acetaldehyde; Adenine; Adenosylcobalamin; L-alanine; L-alanyl-L-aspartate; L-alanyl-L-glutamine; L-alanyl-L-glutamate; L-alanylglycine; L-alanyl-L-histidine; L-alanyl-L-leucine; L-alanyl-L-threonine; 7-Amino Nitrozepam; L-arabinose; Larch arabinogalactan; Arabinotriose; L-asparagine; L-aspartate; Biotin; n-butylamine; calcium(2+); Cob(I)alamin; Cadmium; L-cysteinylglycine; Chloramphenicol; Cholate; Chloride; Carbon dioxide; Co2+; Cu2+; L-cysteine; Clonazepam; deoxycholic acid; Dextrin; glycochenodeoxycholate; 1,4-Dihydroxy-2-naphthoate; Dimethylamine; Dephospho-CoA; 2-deoxy-D-ribose; Ethanol; 5-Fluorocytosine; Fe2+; Fe3+; Folate; Formate; D-Fructose; Fumarate; D-Galactose; D-Galactosamine; glycocholate; D-glucose; D-glucuronate; L-glutamine; L-glutamate; Glycine; Glycyl-L-asparagine; Glycyl-L-aspartate; Glycerol; Gly-Cys; Glycyl-L-glutamine; Glycyl-L-glutamate; Glycylleucine; Glycyl-L-methionine; Glycylphenylalanine; Glycylproline; Glycyl-L-tyrosine; Guanine; proton; Water; Hydrogen sulfide; Hg2+; L-histidine; Hypoxanthine; L-isoleucine; Isomaltose, Brachiose; potassium; Kestose (2 fru, 1 glc inulin-type fructo-oligosaccharide); Kestopentaose (4 fru, 1 glc inulin-type fructo-oligosaccharide); Kestotetraose (3 fru, 1 glc inulin-type fructo-oligosaccharide); L-lactate; Lactulose; Lactose; L-leucine; L-lysine; Maltose; Maltohexaose; maltotriose; mannotriose (beta-1,4); Melibiose; D-Methionine; L-methionine; L-methionyl-L-alanine; L-Methionine Sulfoxide; magnesium; Mn2+; Menaquinone 7; Menaquinone 8; Sodium; Nicotinate; Nitrosochloramphenicol; Ammonium; Nitrate; L-Norvaline; Nitrazepam, Benzalin, Neozepam; O2; Orotate; Lead; 2-phenylethanamine; L-phenylalanine; hydrogenphosphate; (R)-Pantothenate; Diphosphate; L-proline; Pyridoxamine; Pyridoxal; Pyridoxine; Raffinose; D-ribose; Riboflavin; L-Rhamnose; L-serine; sulfate; Stachyose; Succinate; Sucrose; Taurine; taurocholate; taurochenodeoxycholate; Taurodeoxycholic acid; 5,6,7,8-Tetrahydrofolate; Thiamin; L-threonine; L-tryptophan; D-Turanose; L-tyrosine; Urea; L-valine.
Boundary reactions, extracellular space, both ways: Xanthine; aldehydo-D-xylose; Xylooligosaccharide, xylotetraose; Zinc.

Genes: 548480.3.peg.1300, 548480.3.peg.1378, 548480.3.peg.1398, 548480.3.peg.1399, 548480.3.peg.1456, 548480.3.peg.1461, 548480.3.peg.1566, 548480.3.peg.1567, 548480.3.peg.1570, 548480.3.peg.1571, 548480.3.peg.1675, 548480.3.peg.1688, 548480.3.peg.1690, 548480.3.peg.1747, 548480.3.peg.1905, 548480.3.peg.226, 548480.3.peg.358, 548480.3.peg.809, 548480.3.peg.887, 548480.3.peg.966, 548480.3.peg.522, 548480.3.peg.738, 548480.3.peg.1003, 548480.3.peg.1082, 548480.3.peg.1092, 548480.3.peg.1093, 548480.3.peg.1100, 548480.3.peg.1200, 548480.3.peg.1243, 548480.3.peg.125, 548480.3.peg.1305, 548480.3.peg.1393, 548480.3.peg.1394, 548480.3.peg.141, 548480.3.peg.142, 548480.3.peg.1524, 548480.3.peg.1572, 548480.3.peg.1702, 548480.3.peg.1746, 548480.3.peg.1748, 548480.3.peg.1749, 548480.3.peg.175, 548480.3.peg.1759, 548480.3.peg.176, 548480.3.peg.1760, 548480.3.peg.1761, 548480.3.peg.1771, 548480.3.peg.1818, 548480.3.peg.1845, 548480.3.peg.1849, 548480.3.peg.1857, 548480.3.peg.1874, 548480.3.peg.31, 548480.3.peg.349, 548480.3.peg.354, 548480.3.peg.546, 548480.3.peg.551, 548480.3.peg.552, 548480.3.peg.563, 548480.3.peg.581, 548480.3.peg.582, 548480.3.peg.587, 548480.3.peg.588, 548480.3.peg.589, 548480.3.peg.590, 548480.3.peg.591, 548480.3.peg.592, 548480.3.peg.593, 548480.3.peg.594, 548480.3.peg.595, 548480.3.peg.596, 548480.3.peg.597, 548480.3.peg.598, 548480.3.peg.599, 548480.3.peg.600, 548480.3.peg.601, 548480.3.peg.602, 548480.3.peg.603, 548480.3.peg.604, 548480.3.peg.605, 548480.3.peg.606, 548480.3.peg.607, 548480.3.peg.611, 548480.3.peg.612, 548480.3.peg.613, 548480.3.peg.615, 548480.3.peg.643, 548480.3.peg.660, 548480.3.peg.688, 548480.3.peg.718, 548480.3.peg.737, 548480.3.peg.797, 548480.3.peg.807, 548480.3.peg.850, 548480.3.peg.851, 548480.3.peg.1917, 548480.3.peg.1918, 548480.3.peg.1455, 548480.3.peg.1573, 548480.3.peg.1635, 548480.3.peg.1821, 548480.3.peg.1856, 548480.3.peg.290, 548480.3.peg.291, 548480.3.peg.294, 548480.3.peg.614, 548480.3.peg.623